Arnold2014_WT_cold_Loopless_100220 (HAHerrmann/FluxSamplingCol0Fum2): im-/export
Organism: Arabidopsis thaliana
1 reaction.

Boundary reactions, cytosol, both ways: H+, proton.